Path2Models BMID000000142153: beta-Alanine metabolism
Organism: Felis catus
23 reactions and 29 genes.
The model assigns no subsystems; reactions are grouped by the KEGG pathway of their KEGG reaction, so a group may be only a fragment of its pathway. Arrows are two-way because the pipeline did not curate directions.

1. 5,6-Dihydrouracil:NADP+ oxidoreductase, EC 1.3.1.1, 1.3.1.2
   H(+) + uracil + NADPH <=> NADP(+) + 5,6-dihydrouracil  (intracellular)
   Genes: DPYD

2. 5,6-Dihydrouracil amidohydrolase, EC 3.5.2.2
   H2O + 5,6-dihydrouracil <=> H(+) + N-carbamoyl-beta-alaninate  (intracellular)
   Genes: DPYS

3. N-Carbamoyl-beta-alanine amidohydrolase, EC 3.5.1.6
   2 H(+) + H2O + N-carbamoyl-beta-alaninate <=> CO(2) + beta-alanine zwitterion + NH4(+)  (intracellular)
   Genes: UPB1

4. Nalpha-(beta-alanyl)-L-histidine hydrolase, EC 3.4.13.18, 3.4.13.20, 3.4.13.3
   carnosine zwitterion + H2O <=> L-histidine zwitterion + beta-alanine zwitterion  (intracellular)
   Genes: CNDP2 or CNDP1

5. L-histidine:beta-alanine ligase (AMP-forming), EC 6.3.2.11
   H(+) + diphosphate(3-) + AMP + carnosine zwitterion <=> L-histidine zwitterion + beta-alanine zwitterion + ATP  (intracellular)
   Genes: CARNS1

6. N(pai)-methyl-L-histidine:beta-alanine ligase (AMP-forming), EC 3.4.13.20, 6.3.2.11
   H(+) + diphosphate(3-) + AMP + anserine zwitterion <=> beta-alanine zwitterion + ATP + N(pros)-methyl-L-histidine  (intracellular)
   Genes: CARNS1

7. beta-Alanyl-N(pai)-methyl-L-histidine hydrolase, EC 3.4.13.20, 3.4.13.5
   H2O + anserine zwitterion <=> beta-alanine zwitterion + N(pros)-methyl-L-histidine  (intracellular)
   Genes: CNDP1

8. beta-alanine:2-oxoglutarate aminotransferase, EC 2.6.1.19, 2.6.1.55
   3-oxopropanoate + L-glutamate <=> beta-alanine zwitterion + 2-oxoglutarate  (intracellular)
   Genes: ABAT

9. L-arginine:beta-alanine ligase (AMP-forming), EC 6.3.2.11
   H(+) + diphosphate(3-) + AMP + beta-Alanyl-L-arginine <=> beta-alanine zwitterion + ATP + L-argininium(1+)  (intracellular)
   Genes: CARNS1

10. L-aspartate 1-carboxy-lyase (beta-alanine-forming), EC 4.1.1.11, 4.1.1.15
   H(+) + L-aspartate(1-) <=> CO(2) + beta-alanine zwitterion  (intracellular)
   Genes: GAD2 or 101089901 or GAD1

11. 3-aminopropanal:NAD+ oxidoreductase, EC 1.2.1.-, 1.2.1.19, 1.2.1.3, 1.2.1.5, 1.2.1.8
   H2O + 3-ammoniopropanal + NAD(+) <=> 2 H(+) + NADH(2-) + beta-alanine zwitterion  (intracellular)
   Genes: ALDH9A1 or ALDH1B1 or ALDH2 or ALDH7A1 or ALDH3A2 or ALDH1A3 or ALDH3B1 or ALDH3A1

12. L-lysine:beta-alanine ligase (AMP-forming), EC 6.3.2.11
   H(+) + diphosphate(3-) + AMP + beta-Alanyl-L-lysine <=> beta-alanine zwitterion + ATP + L-lysinium(1+)  (intracellular)
   Genes: CARNS1

13. L-Alanine:3-oxopropanoate aminotransferase, EC 2.6.1.18
   3-oxopropanoate + L-alanine zwitterion <=> beta-alanine zwitterion + pyruvate  (intracellular)
   Genes: ABAT

14. 4-aminobutanal:NAD+ 1-oxidoreductase, EC 1.2.1.-, 1.2.1.19, 1.2.1.3
   H2O + 4-ammoniobutanal + NAD(+) <=> 2 H(+) + NADH(2-) + 4-aminobutanoate  (intracellular)
   Genes: ALDH9A1 or ALDH1B1 or ALDH2 or ALDH7A1 or ALDH3A2

15. 3-Oxopropanoate:NAD+ oxidoreductase (decarboxylating, CoA-acetylating), EC 1.2.1.-, 1.2.1.18, 1.2.1.27
   CoA + 3-oxopropanoate + NAD(+) <=> NADH(2-) + CO(2) + acetyl-CoA(4-)  (intracellular)
   Genes: ALDH6A1

16. malonyl-CoA carboxy-lyase (acetyl-CoA-forming), EC 4.1.1.9
   H(+) + malonyl-CoA(5-) <=> CO(2) + acetyl-CoA(4-)  (intracellular)
   Genes: MLYCD

17. 3-Oxopropanoate:NADP+ oxidoreductase (decarboxylating, CoA-acetylating), EC 1.2.1.-, 1.2.1.18
   CO(2) + acetyl-CoA(4-) + NADPH <=> CoA + 3-oxopropanoate + NADP(+)  (intracellular)
   Genes: ALDH6A1

18. 5,6-Dihydrouracil:NAD+ oxidoreductase, EC 1.3.1.1
   H(+) + NADH(2-) + uracil <=> 5,6-dihydrouracil + NAD(+)  (intracellular)
   Genes: DPYD

19. primary-amine oxidase, EC 1.4.3.21, 1.4.3.22, 1.4.3.6
   H2O + propane-1,3-diamine + dioxygen <=> NH4(+) + hydrogen peroxide + 3-ammoniopropanal  (intracellular)
   Genes: AOC2 or 101093157

20. S-adenosylmethioninamine:spermidine 3-aminopropyltransferase, EC 2.5.1.16, 2.5.1.22
   H(+) + 5'-S-methyl-5'-thioadenosine + spermine(4+) <=> spermidine(3+) + S-adenosylmethioninaminium  (intracellular)
   Genes: SMS or SRM

21. Propanoyl-CoA:(acceptor) 2,3-oxidoreductase, EC 1.3.8.7, 1.3.99.3
   H(+) + propionyl-CoA(4-) + FAD <=> H(+) + FADH2 + acryloyl-CoA(4-)  (intracellular)
   Genes: ACADM

22. 3-Hydroxypropionyl-CoA hydro-lyase, EC 4.2.1.116, 4.2.1.17
   H2O + acryloyl-CoA(4-) <=> 3-hydroxypropanoyl-CoA(4-)  (intracellular)
   Genes: EHHADH or HADHA or ECHS1

23. R03158, EC 3.1.2.4
   H(+) + CoA + 3-hydroxypropanoate <=> 3-hydroxypropanoyl-CoA(4-) + H2O  (intracellular)
   Genes: HIBCH

Genes: DPYD, DPYS, UPB1, SMS, SRM, ALDH9A1, ALDH1B1, ALDH2, ALDH7A1, ALDH3A2, CNDP2, CNDP1, CARNS1, ACADM, EHHADH, HADHA, ECHS1, HIBCH, MLYCD, ALDH6A1, ABAT, GAD2, 101089901, GAD1, AOC2, 101093157, ALDH1A3, ALDH3B1, ALDH3A1